L-cysteine biosynthesis III (from L-homocysteine) in an organism or community that the file does not name
Subsystem of DF (cumbof/muODE), a genome-scale metabolic model of an organism or community that the file does not name. It holds 6 reactions and 5 genes.

- H2O + Cystathionine -> NH3 + 2-Oxobutyrate + L-Cysteine in the cytosol. L-cystathionine cysteine-lyase (deaminating; 2-oxobutanoate-forming) (EC 4.4.1.1, 4.4.1.28), encoded by CP102279_1_1518 or CP102279_1_2165 or CP102279_1_529.
- H2O + L-Cysteine -> H+ + Pyruvate + NH3 + H2S in the cytosol. L-Cysteine hydrogen-sulfide-lyase (deaminating; pyruvate-forming) (EC 4.4.1.13), encoded by CP102279_1_1361 or CP102279_1_1518 or CP102279_1_2165 or CP102279_1_2550 or CP102279_1_529. KEGG R00782; MetaNetX MNXR96994.
- H2O + L-Cystine <-> Pyruvate + NH3 + Thiocysteine in the cytosol. L-Cystine L-Cysteine-lyase (deaminating) (EC 4.4.1.13), encoded by CP102279_1_1361 or CP102279_1_1518 or CP102279_1_2165 or CP102279_1_2550 or CP102279_1_529. KEGG R02408; MetaNetX MNXR96943.
- H2O + Selenomethionine <-> NH3 + 2-Oxobutyrate + Methaneselenol in the cytosol. Selenomethionine methanethiol-lyase (deaminating) (EC 4.4.1.1, 4.4.1.28), encoded by CP102279_1_1518 or CP102279_1_2165 or CP102279_1_529. KEGG R04770; MetaNetX MNXR109104.
- H2O + Selenocystathionine <-> NH3 + 2-Oxobutyrate + Selenocysteine in the cytosol. Selenocystathionine Lysteine-lyase (deaminating) (EC 4.4.1.1, 4.4.1.28), encoded by CP102279_1_1518 or CP102279_1_2165 or CP102279_1_529. KEGG R04930; MetaNetX MNXR104315.
- H2O + 2-Aminobut-2-enoate -> NH3 + 2-Oxobutyrate in the cytosol. 2-Aminobut-2-enoate aminohydrolase (spontaneous) (EC 4.4.1.1, 4.4.1.28), encoded by CP102279_1_1518 or CP102279_1_2165 or CP102279_1_529. KEGG R08637; MetaNetX MNXR112157.